Nucleotide metabolism - Alternaria alternata
KEGG pathway aalt01232
Organism: Alternaria alternata (Eukaryotes > Fungi > Ascomycetes > Dothideomycetes)
Derived from the reference map by orthology, which does not show that the pathway is active here.
Class: Pathway map

Deoxyribonucleotide biosynthesis, ADP/GDP/CDP/UDP => dATP/dGTP/dCTP/dUTP (module M00053, complete in this genome):
(1) ADP => dADP. dADP + Thioredoxin disulfide + H2O <=> Thioredoxin + ADP (R02017, EC 1.17.4.1). Catalysed by ribonucleoside-diphosphate reductase subunit M1: CC77DRAFT_967266; ribonucleoside-diphosphate reductase subunit M2: CC77DRAFT_1048165.
(2) dADP <=> dATP. ATP + dADP <=> ADP + dATP (R01137, EC 2.7.4.6). Catalysed by nucleoside-diphosphate kinase: CC77DRAFT_1018450.
(3) New starting compound: GDP => dGDP. dGDP + Thioredoxin disulfide + H2O <=> GDP + Thioredoxin (R02019, EC 1.17.4.1). Catalysed by ribonucleoside-diphosphate reductase subunit M1: CC77DRAFT_967266; ribonucleoside-diphosphate reductase subunit M2: CC77DRAFT_1048165.
(4) dGDP <=> dGTP. ATP + dGDP <=> ADP + dGTP (R01857, EC 2.7.4.6). Catalysed by nucleoside-diphosphate kinase: CC77DRAFT_1018450.
(5) New starting compound: CDP => dCDP. dCDP + Thioredoxin disulfide + H2O <=> Thioredoxin + CDP (R02024, EC 1.17.4.1). Catalysed by ribonucleoside-diphosphate reductase subunit M1: CC77DRAFT_967266; ribonucleoside-diphosphate reductase subunit M2: CC77DRAFT_1048165.
(6) dCDP <=> dCTP. ATP + dCDP <=> ADP + dCTP (R02326, EC 2.7.4.6). Catalysed by nucleoside-diphosphate kinase: CC77DRAFT_1018450.
(7) New starting compound: UDP <=> dUDP. dUDP + Thioredoxin disulfide + H2O <=> Thioredoxin + UDP (R02018, EC 1.17.4.1). Catalysed by ribonucleoside-diphosphate reductase subunit M1: CC77DRAFT_967266; ribonucleoside-diphosphate reductase subunit M2: CC77DRAFT_1048165.
(8) dUDP <=> dUTP. ATP + dUDP <=> ADP + dUTP (R02331, EC 2.7.4.6). Catalysed by nucleoside-diphosphate kinase: CC77DRAFT_1018450.

Adenine ribonucleotide degradation, AMP => Urate (module M00958, complete in this genome):
(1) AMP => IMP. AMP + H2O <=> IMP + Ammonia (R00181, EC 3.5.4.6). Catalysed by AMP deaminase: CC77DRAFT_486143.
(2) IMP => Inosine. IMP + H2O <=> Inosine + Orthophosphate (R01126, EC 3.1.3.5, 3.1.3.99, 3.1.3.-). Catalysed by 5'/3'-nucleotidase: CC77DRAFT_1033082; IMP and pyridine-specific 5'-nucleotidase: CC77DRAFT_611878.
(3) From the substrate of step 1: AMP => Adenosine. AMP + H2O <=> Adenosine + Orthophosphate (R00183, EC 3.1.3.5). Catalysed by 5'/3'-nucleotidase: CC77DRAFT_1033082.
(4) Adenosine => Inosine. Adenosine + H2O <=> Inosine + Ammonia (R01560, EC 3.5.4.4). Catalysed by adenosine deaminase: CC77DRAFT_205394; adenosine deaminase CECR1: CC77DRAFT_1006775, CC77DRAFT_1024985.
(5) Inosine <=> Hypoxanthine. Inosine + Orthophosphate <=> Hypoxanthine + alpha-D-Ribose 1-phosphate (R01863, EC 2.4.2.1). Catalysed by purine-nucleoside phosphorylase: CC77DRAFT_1021001.
(6) Hypoxanthine => Xanthine. Hypoxanthine + NAD+ + H2O <=> Xanthine + NADH + H+ (R01768, EC 1.17.1.4). Catalysed by xanthine dehydrogenase/oxidase: CC77DRAFT_1065456, CC77DRAFT_946656. Alternatively: Hypoxanthine + Oxygen + H2O <=> Xanthine + Hydrogen peroxide (R01769, EC 1.17.3.2). Catalysed by xanthine dehydrogenase/oxidase: CC77DRAFT_1065456, CC77DRAFT_946656.
(7) Xanthine => Urate. Xanthine + NAD+ + H2O <=> Urate + NADH + H+ (R02103, EC 1.17.1.4). Catalysed by xanthine dehydrogenase/oxidase: CC77DRAFT_1065456, CC77DRAFT_946656. Alternatively: Xanthine + H2O + Oxygen <=> Urate + Hydrogen peroxide (R02107, EC 1.17.3.2). Catalysed by xanthine dehydrogenase/oxidase: CC77DRAFT_1065456, CC77DRAFT_946656.

Pyrimidine deoxyribonucleotide biosynthesis, UDP => dTTP (module M00938, complete in this genome):
(1) UDP <=> dUDP. Reaction R02018 (CC77DRAFT_967266, CC77DRAFT_1048165), as in step 7 of module M00053.
(2) dUDP <=> dUTP. Reaction R02331 (CC77DRAFT_1018450), as in step 8 of module M00053.
(3) dUTP => dUMP. dUTP + H2O <=> dUMP + Diphosphate (R02100, EC 3.6.1.23). Catalysed by dUTP diphosphatase: CC77DRAFT_404482.
(4) dUMP => dTMP. dUMP + 5,10-Methylenetetrahydrofolate <=> Dihydrofolate + dTMP (R02101, EC 2.1.1.45). Catalysed by thymidylate synthase: CC77DRAFT_1017688.
(5) dTMP => dTDP. ATP + dTMP <=> ADP + dTDP (R02094, EC 2.7.4.9). Catalysed by dTMP kinase: CC77DRAFT_1048599.
(6) dTDP <=> dTTP. ATP + dTDP <=> ADP + dTTP (R02093, EC 2.7.4.6). Catalysed by nucleoside-diphosphate kinase: CC77DRAFT_1018450.

Adenine ribonucleotide biosynthesis, IMP => ADP,ATP (module M00049, complete in this genome):
(1) IMP => N6-(1,2-Dicarboxyethyl)-AMP. GTP + IMP + L-Aspartate <=> GDP + Orthophosphate + N6-(1,2-Dicarboxyethyl)-AMP (R01135, EC 6.3.4.4). Catalysed by adenylosuccinate synthase: CC77DRAFT_1028162.
(2) N6-(1,2-Dicarboxyethyl)-AMP => AMP. N6-(1,2-Dicarboxyethyl)-AMP <=> Fumarate + AMP (R01083, EC 4.3.2.2). Catalysed by adenylosuccinate lyase: CC77DRAFT_78739.
(3) AMP <=> ADP. ATP + AMP <=> 2 ADP (R00127, EC 2.7.4.3). Catalysed by adenylate kinase: CC77DRAFT_1023065; adenylate kinase: CC77DRAFT_1062125. Alternatively: Nucleoside triphosphate + AMP <=> NDP + ADP (R00333, EC 2.7.4.10). Catalysed by nucleoside-triphosphate--adenylate kinase: CC77DRAFT_933664.
(4) ADP <=> ATP. ATP + NDP <=> ADP + Nucleoside triphosphate (R00331, EC 2.7.4.6). Catalysed by nucleoside-diphosphate kinase: CC77DRAFT_1018450.

Guanine ribonucleotide biosynthesis, IMP => GDP,GTP (module M00050, complete in this genome):
(1) IMP => Xanthosine 5'-phosphate. IMP + NAD+ + H2O <=> Xanthosine 5'-phosphate + NADH + H+ (R01130, EC 1.1.1.205). Catalysed by IMP dehydrogenase: CC77DRAFT_942759.
(2) Xanthosine 5'-phosphate => GMP. ATP + Xanthosine 5'-phosphate + Ammonia <=> AMP + Diphosphate + GMP (R01230, EC 6.3.5.2). Catalysed by GMP synthase (glutamine-hydrolysing): CC77DRAFT_989978. Alternatively: ATP + Xanthosine 5'-phosphate + L-Glutamine + H2O <=> AMP + Diphosphate + GMP + L-Glutamate (R01231, EC 6.3.5.2). Catalysed by GMP synthase (glutamine-hydrolysing): CC77DRAFT_989978.
(3) GMP <=> GDP. ATP + GMP <=> ADP + GDP (R00332, EC 2.7.4.8). Catalysed by guanylate kinase: CC77DRAFT_1010725.
(4) GDP <=> GTP. ATP + GDP <=> ADP + GTP (R00330, EC 2.7.4.6). Catalysed by nucleoside-diphosphate kinase: CC77DRAFT_1018450.

Pyrimidine ribonucleotide biosynthesis, UMP => UDP/UTP,CDP/CTP (module M00052, complete in this genome):
(1) UMP <=> UDP. ATP + UMP <=> ADP + UDP (R00158, EC 2.7.4.14). Catalysed by UMP-CMP kinase: CC77DRAFT_1057038, CC77DRAFT_987803.
(2) UDP <=> UTP. ATP + UDP <=> ADP + UTP (R00156, EC 2.7.4.6). Catalysed by nucleoside-diphosphate kinase: CC77DRAFT_1018450.
(3) UTP => CTP. ATP + UTP + Ammonia <=> ADP + Orthophosphate + CTP (R00571, EC 6.3.4.2). Catalysed by CTP synthase: CC77DRAFT_1015587. Alternatively: ATP + UTP + L-Glutamine + H2O <=> ADP + Orthophosphate + CTP + L-Glutamate (R00573, EC 6.3.4.2). Catalysed by CTP synthase: CC77DRAFT_1015587.
(4) CTP <=> CDP. ATP + CDP <=> ADP + CTP (R00570, EC 2.7.4.6). Catalysed by nucleoside-diphosphate kinase: CC77DRAFT_1018450.

Guanine ribonucleotide degradation, GMP => Urate (module M00959, complete in this genome):
(1) GMP => Guanosine. GMP + H2O <=> Guanosine + Orthophosphate (R01227, EC 3.1.3.5). Catalysed by 5'/3'-nucleotidase: CC77DRAFT_1033082.
(2) Guanosine <=> Guanine. Guanosine + Orthophosphate <=> Guanine + alpha-D-Ribose 1-phosphate (R02147, EC 2.4.2.1). Catalysed by purine-nucleoside phosphorylase: CC77DRAFT_1021001.
(3) Guanine => Xanthine. Guanine + H2O <=> Xanthine + Ammonia (R01676, EC 3.5.4.3). Catalysed by guanine deaminase: CC77DRAFT_927221.
(4) Xanthine => Urate. Reaction R02103 (CC77DRAFT_1065456, CC77DRAFT_946656), as in step 7 of module M00958. Alternatively: Reaction R02107 (CC77DRAFT_1065456, CC77DRAFT_946656), as in step 7 of module M00958.

Further reactions:
* ADP => AMP. ADP + H2O <=> AMP + Orthophosphate (R00122, EC 3.6.1.5). Catalysed by Golgi apyrase: CC77DRAFT_1020560.
* Adenine <=> AMP. AMP + Diphosphate <=> Adenine + 5-Phospho-alpha-D-ribose 1-diphosphate (R00190, EC 2.4.2.7). Catalysed by adenine phosphoribosyltransferase: CC77DRAFT_1033608.
* Adenine => Hypoxanthine. Adenine + H2O <=> Hypoxanthine + Ammonia (R01244, EC 3.5.4.2). Catalysed by adenine deaminase: CC77DRAFT_861072.
* GDP => GMP. GDP + H2O <=> GMP + Orthophosphate (R00328, EC 3.6.1.5). Catalysed by Golgi apyrase: CC77DRAFT_1020560.
* dGMP => Deoxyguanosine. dGMP + H2O <=> Deoxyguanosine + Orthophosphate (R01968, EC 3.1.3.5, 3.1.3.89). Catalysed by 5'/3'-nucleotidase: CC77DRAFT_1033082; 5'-deoxynucleotidase: CC77DRAFT_981804.
* Deoxyguanosine <=> Guanine. Deoxyguanosine + Orthophosphate <=> Guanine + 2-Deoxy-D-ribose 1-phosphate (R01969, EC 2.4.2.1). Catalysed by purine-nucleoside phosphorylase: CC77DRAFT_1021001.
* dGMP <=> dGDP. ATP + dGMP <=> ADP + dGDP (R02090, EC 2.7.4.8). Catalysed by guanylate kinase: CC77DRAFT_1010725.
* CDP => CMP. CDP + H2O <=> CMP + Orthophosphate (R00514, EC 3.6.1.5). Catalysed by Golgi apyrase: CC77DRAFT_1020560.
* Uracil => UMP. UMP + Diphosphate <=> Uracil + 5-Phospho-alpha-D-ribose 1-diphosphate (R00966, EC 2.4.2.9). Catalysed by uracil phosphoribosyltransferase: CC77DRAFT_1026210, CC77DRAFT_139079.
* UMP => Uridine. UMP + H2O <=> Uridine + Orthophosphate (R00963, EC 3.1.3.5). Catalysed by 5'/3'-nucleotidase: CC77DRAFT_1033082.
* Uridine => UMP. ATP + Uridine <=> ADP + UMP (R00964, EC 2.7.1.48). Catalysed by uridine kinase: CC77DRAFT_1020676.
* Uridine => UMP. GTP + Uridine <=> GDP + UMP (R00968, EC 2.7.1.48). Catalysed by uridine kinase: CC77DRAFT_1020676.
* Uridine => Uracil. Uridine + H2O <=> Uracil + D-Ribose (R01080, EC 3.2.2.3). Catalysed by uridine nucleosidase: CC77DRAFT_1017876.
* CMP => Cytidine. CMP + H2O <=> Cytidine + Orthophosphate (R00511, EC 3.1.3.5). Catalysed by 5'/3'-nucleotidase: CC77DRAFT_1033082.
* Cytidine => CMP. ATP + Cytidine <=> ADP + CMP (R00513, EC 2.7.1.48). Catalysed by uridine kinase: CC77DRAFT_1020676.
* CMP <=> CDP. ATP + CMP <=> ADP + CDP (R00512, EC 2.7.4.14). Catalysed by UMP-CMP kinase: CC77DRAFT_1057038, CC77DRAFT_987803.
* Cytidine => CMP. GTP + Cytidine <=> GDP + CMP (R00517, EC 2.7.1.48). Catalysed by uridine kinase: CC77DRAFT_1020676.
* Cytidine => Uridine. Cytidine + H2O <=> Uridine + Ammonia (R01878, EC 3.5.4.5). Catalysed by cytidine deaminase: CC77DRAFT_1053600.
* dCMP => dUMP. dCMP + H2O <=> dUMP + Ammonia (R01663, EC 3.5.4.12). Catalysed by dCMP deaminase: CC77DRAFT_1064812.
* dUMP => dUDP. ATP + dUMP <=> ADP + dUDP (R02098, EC 2.7.4.9). Catalysed by dTMP kinase: CC77DRAFT_1048599.
* dUMP => Deoxyuridine. dUMP + H2O <=> Deoxyuridine + Orthophosphate (R02102, EC 3.1.3.5, 3.1.3.89). Catalysed by 5'/3'-nucleotidase: CC77DRAFT_1033082; 5'-deoxynucleotidase: CC77DRAFT_981804.
* dCMP => Deoxycytidine. dCMP + H2O <=> Deoxycytidine + Orthophosphate (R01664, EC 3.1.3.5, 3.1.3.89). Catalysed by 5'/3'-nucleotidase: CC77DRAFT_1033082; 5'-deoxynucleotidase: CC77DRAFT_981804.
* dCMP <=> dCDP. ATP + dCMP <=> ADP + dCDP (R01665, EC 2.7.4.14). Catalysed by UMP-CMP kinase: CC77DRAFT_1057038, CC77DRAFT_987803.
* Deoxycytidine => Deoxyuridine. Deoxycytidine + H2O <=> Deoxyuridine + Ammonia (R02485, EC 3.5.4.5). Catalysed by cytidine deaminase: CC77DRAFT_1053600.
* dTMP => Thymidine. dTMP + H2O <=> Thymidine + Orthophosphate (R01569, EC 3.1.3.5, 3.1.3.89). Catalysed by 5'/3'-nucleotidase: CC77DRAFT_1033082; 5'-deoxynucleotidase: CC77DRAFT_981804.
* dTDP => dTMP. dTDP + H2O <=> dTMP + Orthophosphate (R02092, EC 3.6.1.5). Catalysed by Golgi apyrase: CC77DRAFT_1020560.
* dTTP => dTDP. dTTP + H2O <=> dTDP + Orthophosphate (R02095, EC 3.6.1.5). Catalysed by Golgi apyrase: CC77DRAFT_1020560.
* dTTP => dTMP. dTTP + H2O <=> dTMP + Diphosphate (R11323, EC 3.6.1.-). Catalysed by nucleoside triphosphate pyrophosphatase: CC77DRAFT_408455.
* Adenosine <=> AMP. ATP + Adenosine <=> ADP + AMP (R00185, EC 2.7.1.20). Catalysed by adenosine kinase: CC77DRAFT_1063167.
* Adenosine <=> Adenine. Adenosine + Orthophosphate <=> Adenine + alpha-D-Ribose 1-phosphate (R01561, EC 2.4.2.1). Catalysed by purine-nucleoside phosphorylase: CC77DRAFT_1021001.
* Xanthosine 5'-phosphate => Xanthosine. Xanthosine 5'-phosphate + H2O <=> Xanthosine + Orthophosphate (R02719, EC 3.1.3.5). Catalysed by 5'/3'-nucleotidase: CC77DRAFT_1033082.
* Xanthosine <=> Xanthine. Xanthosine + Orthophosphate <=> Xanthine + alpha-D-Ribose 1-phosphate (R02297, EC 2.4.2.1). Catalysed by purine-nucleoside phosphorylase: CC77DRAFT_1021001.
* ATP => ADP. ATP + H2O <=> ADP + Orthophosphate (R00086, EC 3.6.1.5). Catalysed by Golgi apyrase: CC77DRAFT_1020560.
* GTP => GDP. GTP + H2O <=> GDP + Orthophosphate (R00335, EC 3.6.1.5). Catalysed by Golgi apyrase: CC77DRAFT_1020560.
* UTP => UDP. UTP + H2O <=> UDP + Orthophosphate (R00159, EC 3.6.1.5). Catalysed by Golgi apyrase: CC77DRAFT_1020560.
* UTP => UMP. UTP + H2O <=> UMP + Diphosphate (R00662, EC 3.6.1.-). Catalysed by nucleoside triphosphate pyrophosphatase: CC77DRAFT_408455.
* CTP => CMP. CTP + H2O <=> CMP + Diphosphate (R00515, EC 3.6.1.-). Catalysed by nucleoside triphosphate pyrophosphatase: CC77DRAFT_408455.
* CTP => CDP. CTP + H2O <=> CDP + Orthophosphate (R00569, EC 3.6.1.5). Catalysed by Golgi apyrase: CC77DRAFT_1020560.
* XTP => Xanthosine 5'-phosphate. XTP + H2O <=> Xanthosine 5'-phosphate + Diphosphate (R02720, EC 3.6.1.66). Catalysed by XTP/dITP diphosphohydrolase: CC77DRAFT_1021163.
* dIDP <=> dITP. ATP + dIDP <=> ADP + dITP (R03530, EC 2.7.4.6). Catalysed by nucleoside-diphosphate kinase: CC77DRAFT_1018450.
* dITP => 2'-Deoxyinosine 5'-phosphate. dITP + H2O <=> 2'-Deoxyinosine 5'-phosphate + Diphosphate (R03531, EC 3.6.1.66). Catalysed by XTP/dITP diphosphohydrolase: CC77DRAFT_1021163.
* 2'-Deoxyinosine 5'-phosphate => Deoxyinosine. 2'-Deoxyinosine 5'-phosphate + H2O <=> Deoxyinosine + Orthophosphate (R12958, EC 3.1.3.5, 3.1.3.89). Catalysed by 5'/3'-nucleotidase: CC77DRAFT_1033082; 5'-deoxynucleotidase: CC77DRAFT_981804.
* Deoxyinosine <=> Hypoxanthine. Deoxyinosine + Orthophosphate <=> Hypoxanthine + 2-Deoxy-D-ribose 1-phosphate (R02748, EC 2.4.2.1). Catalysed by purine-nucleoside phosphorylase: CC77DRAFT_1021001.
* ITP => IDP. ITP + H2O <=> IDP + Orthophosphate (R00719, EC 3.6.1.5). Catalysed by Golgi apyrase: CC77DRAFT_1020560.
* IDP <=> ITP. ATP + IDP <=> ADP + ITP (R00722, EC 2.7.4.6). Catalysed by nucleoside-diphosphate kinase: CC77DRAFT_1018450.
* IDP => IMP. IDP + H2O <=> IMP + Orthophosphate (R00961, EC 3.6.1.5). Catalysed by Golgi apyrase: CC77DRAFT_1020560.
* dAMP <=> dADP. ATP + dAMP <=> ADP + dADP (R01547, EC 2.7.4.3). Catalysed by adenylate kinase: CC77DRAFT_1023065; adenylate kinase: CC77DRAFT_1062125.
* dAMP => Deoxyadenosine. dAMP + H2O <=> Deoxyadenosine + Orthophosphate (R02088, EC 3.1.3.5, 3.1.3.89). Catalysed by 5'/3'-nucleotidase: CC77DRAFT_1033082; 5'-deoxynucleotidase: CC77DRAFT_981804.
* Deoxyadenosine => Deoxyinosine. Deoxyadenosine + H2O <=> Deoxyinosine + Ammonia (R02556, EC 3.5.4.4). Catalysed by adenosine deaminase: CC77DRAFT_205394; adenosine deaminase CECR1: CC77DRAFT_1006775, CC77DRAFT_1024985.
* Deoxyadenosine <=> Adenine. Deoxyadenosine + Orthophosphate <=> Adenine + 2-Deoxy-D-ribose 1-phosphate (R02557, EC 2.4.2.1). Catalysed by purine-nucleoside phosphorylase: CC77DRAFT_1021001.

Modules complete in this genome:
* Adenine ribonucleotide biosynthesis, IMP => ADP,ATP (M00049)
* Guanine ribonucleotide biosynthesis, IMP => GDP,GTP (M00050)
* Pyrimidine ribonucleotide biosynthesis, UMP => UDP/UTP,CDP/CTP (M00052)
* Deoxyribonucleotide biosynthesis, ADP/GDP/CDP/UDP => dATP/dGTP/dCTP/dUTP (M00053)
* Pyrimidine deoxyribonucleotide biosynthesis, UDP => dTTP (M00938)
* Guanine ribonucleotide degradation, GMP => Urate (M00959)
* Adenine ribonucleotide degradation, AMP => Urate (M00958)
